MALME_3M (SysBioChalmers/EnzymeConstrained_humanModels): Galactose metabolism
Organism: Homo sapiens
16 reactions and 21 genes.

1. HMR_4130, EC 2.7.1.6
   ATP + galactose -> ADP + alpha-D-galactose-1-phosphate + H+  (cytosol)
   Genes: GALK1 or GALK2

2. HMR_4131, EC 2.7.7.12
   glucose-1-phosphate + UDP-galactose <-> alpha-D-galactose-1-phosphate + UDP-glucose  (cytosol)
   Genes: GALT

3. HMR_8767, EC 2.7.7.12
   alpha-D-galactose-1-phosphate + H+ + UTP -> PPi + UDP-galactose  (cytosol)
   Genes: GALT

4. HMR_4128, EC 5.1.3.2
   UDP-galactose <-> UDP-glucose  (cytosol)
   Genes: GALE
   Evidence: PMID 191453, 845161

5. HMR_4132, EC 2.7.7.12
   galactose-1-phosphate + UDP-glucose -> glucose-1-phosphate + UDP-galactose  (cytosol)
   Genes: GALT
   Evidence: PMID 10993714

6. HMR_3944, EC 2.7.7.9
   glucose-1-phosphate + H+ + UTP -> PPi + UDP-glucose  (cytosol)
   Genes: UGP2
   Evidence: PMID 223665, 4433565, 4436332, 6318818, 6320876, 8612650

7. HMR_4303, EC 3.2.1.10, 3.2.1.20, 3.2.1.48
   H2O + sucrose -> fructose + glucose  (extracellular)
   Genes: GAA or GANC
   Evidence: PMID 12055199

8. HMR_4414, EC 2.7.1.6
   ATP + galactose -> ADP + galactose-1-phosphate + H+  (cytosol)
   Genes: GALK1 or GALK2 or FAM227B
   Evidence: PMID 8908517

9. HMR_4416, EC 3.2.1.22, 3.2.1.23
   galactosylglycerol + H2O -> galactose + glycerol  (extracellular)
   Genes: GLA or GLB1 or RPL36A
   Evidence: PMID 3569296

10. HMR_7674, EC 2.4.1.22
   glucose + UDP-galactose -> H+ + lactose + UDP  (Golgi apparatus)
   Genes: B4GALT1 or B4GALT2

11. Ketohexokinase, EC 2.7.1.3
   ATP + D-tagatose -> ADP + D-tagatose-6-phosphate + H+  (cytosol)
   Genes: KHK

12. HMR_4774, EC 2.7.1.11
   CDP + H+ + tagatose-1,6-bisphosphate <-> CTP + D-tagatose-6-phosphate  (cytosol)
   Genes: PFKP or PFKL or PFKM
   Evidence: PMID 131802, 1810251, 193556, 2987258, 6091737

13. HMR_4775, EC 2.7.1.11
   D-tagatose-6-phosphate + ITP <-> H+ + IDP + tagatose-1,6-bisphosphate  (cytosol)
   Genes: PFKP or PFKL or PFKM
   Evidence: PMID 131802, 1810251

14. Fructose-Bisphosphate Aldolase, EC 4.1.2.13
   D-tagatose-6-phosphate <-> DHAP + glyceraldehyde  (cytosol)
   Genes: ALDOC or ALDOA or LOC112694756

15. HMR_8766, EC 1.1.1.21
   galactose + H+ + NADPH <-> galactitol + NADP+  (cytosol)
   Genes: AKR1B1

16. Ketohexokinase (D-Tagatose), EC 2.7.1.3
   ATP + D-tagatose -> ADP + H+ + D-Tagatose 1-Phosphate  (cytosol)
   Genes: KHK
   Evidence: PMID 2996495, 6284103, 6298387

Genes: UGP2, GALE, GALK1, GALK2, GALT, GAA, GANC, FAM227B, GLA, GLB1, RPL36A, PFKP, PFKL, PFKM, B4GALT1, B4GALT2, KHK, ALDOC, ALDOA, LOC112694756, AKR1B1